Pathway: Metabolic pathways - Idiomarina sp. X4 (part 3 of 7)
KEGG pathway idi01100
Organism: Idiomarina sp. X4 (Prokaryotes > Bacteria > other Gammaproteobacteria > Idiomarina)
Projected from a reference pathway through KEGG orthologs, so not all of it need apply to this organism.

Pyridoxal phosphate biosynthesis, erythrose-4P => pyridoxal-P (module M00124, complete in this genome)
Step 5: 2-Amino-3-oxo-4-phosphonooxybutyrate <=> 3-Amino-2-oxopropyl phosphate. 2-Amino-3-oxo-4-phosphonooxybutyrate <=> 3-Amino-2-oxopropyl phosphate + CO2 (R07406, EC 1.1.1.262). Catalysed by 4-hydroxythreonine-4-phosphate dehydrogenase: pdxA.
Step 6: 3-Amino-2-oxopropyl phosphate <=> Pyridoxine phosphate. 3-Amino-2-oxopropyl phosphate + 1-Deoxy-D-xylulose 5-phosphate <=> Pyridoxine phosphate + Orthophosphate + 2 H2O (R05838, EC 2.6.99.2). Catalysed by pyridoxine 5-phosphate synthase: CWC33_00205.
Step 7: Pyridoxine phosphate <=> Pyridoxal phosphate. Pyridoxine phosphate + Oxygen <=> Hydrogen peroxide + Pyridoxal phosphate (R00278, EC 1.4.3.5). Catalysed by pyridoxamine 5'-phosphate oxidase: pdxH (CWC33_02330).

UDP-MurNAc biosynthesis, Fru-6P => UDP-MurNAc (module M00995, complete in this genome)
Step 1: D-Fructose 6-phosphate <=> D-Glucosamine 6-phosphate. L-Glutamine + D-Fructose 6-phosphate <=> L-Glutamate + D-Glucosamine 6-phosphate (R00768, EC 2.6.1.16). Catalysed by glutamine---fructose-6-phosphate transaminase (isomerizing): glmS (CWC33_05620).
Step 2: D-Glucosamine 6-phosphate <=> alpha-D-Glucosamine 1-phosphate. alpha-D-Glucosamine 1-phosphate <=> D-Glucosamine 6-phosphate (R02060, EC 5.4.2.10). Catalysed by phosphoglucosamine mutase: CWC33_01110.
Step 3: alpha-D-Glucosamine 1-phosphate <=> N-Acetyl-alpha-D-glucosamine 1-phosphate. Acetyl-CoA + alpha-D-Glucosamine 1-phosphate <=> CoA + N-Acetyl-alpha-D-glucosamine 1-phosphate (R05332, EC 2.3.1.157). Catalysed by bifunctional UDP-N-acetylglucosamine pyrophosphorylase / glucosamine-1-phosphate N-acetyltransferase: glmU (CWC33_05615).
Step 4: N-Acetyl-alpha-D-glucosamine 1-phosphate <=> UDP-N-acetyl-alpha-D-glucosamine. UTP + N-Acetyl-alpha-D-glucosamine 1-phosphate <=> Diphosphate + UDP-N-acetyl-alpha-D-glucosamine (R00416, EC 2.7.7.23). Catalysed by bifunctional UDP-N-acetylglucosamine pyrophosphorylase / glucosamine-1-phosphate N-acetyltransferase: glmU.
Step 5: UDP-N-acetyl-alpha-D-glucosamine <=> UDP-N-acetyl-3-(1-carboxyvinyl)-D-glucosamine. Phosphoenolpyruvate + UDP-N-acetyl-alpha-D-glucosamine <=> UDP-N-acetyl-3-(1-carboxyvinyl)-D-glucosamine + Orthophosphate (R00660, EC 2.5.1.7). Catalysed by UDP-N-acetylglucosamine 1-carboxyvinyltransferase: murA (CWC33_03655).
Step 6: UDP-N-acetyl-3-(1-carboxyvinyl)-D-glucosamine <=> UDP-N-acetylmuramate. UDP-N-acetylmuramate + NAD+ <=> UDP-N-acetyl-3-(1-carboxyvinyl)-D-glucosamine + NADH + H+ (R03191, EC 1.3.1.98). Catalysed by UDP-N-acetylmuramate dehydrogenase: CWC33_08510. Alternatively: UDP-N-acetylmuramate + NADP+ <=> UDP-N-acetyl-3-(1-carboxyvinyl)-D-glucosamine + NADPH + H+ (R03192, EC 1.3.1.98). Catalysed by UDP-N-acetylmuramate dehydrogenase: CWC33_08510.

Tryptophan biosynthesis, chorismate => tryptophan (module M00023, complete in this genome)
Step 1: Chorismate <=> Anthranilate. Chorismate + Ammonia <=> Anthranilate + Pyruvate + H2O (R00985, EC 4.1.3.27). Catalysed by anthranilate synthase component I: CWC33_09790; anthranilate synthase component II: CWC33_09785. Alternatively: Chorismate + L-Glutamine <=> Anthranilate + Pyruvate + L-Glutamate (R00986, EC 4.1.3.27). Catalysed by anthranilate synthase component I: CWC33_09790; anthranilate synthase component II: CWC33_09785.
Step 2: Anthranilate <=> N-(5-Phospho-D-ribosyl)anthranilate. N-(5-Phospho-D-ribosyl)anthranilate + Diphosphate <=> Anthranilate + 5-Phospho-alpha-D-ribose 1-diphosphate (R01073, EC 2.4.2.18). Catalysed by anthranilate phosphoribosyltransferase: trpD (CWC33_09780).
Step 3: N-(5-Phospho-D-ribosyl)anthranilate <=> 1-(2-Carboxyphenylamino)-1-deoxy-D-ribulose 5-phosphate (R03509, EC 5.3.1.24). Catalysed by indole-3-glycerol phosphate synthase / phosphoribosylanthranilate isomerase: CWC33_09775.
Step 4: 1-(2-Carboxyphenylamino)-1-deoxy-D-ribulose 5-phosphate <=> Indoleglycerol phosphate. 1-(2-Carboxyphenylamino)-1-deoxy-D-ribulose 5-phosphate <=> Indoleglycerol phosphate + CO2 + H2O (R03508, EC 4.1.1.48). Catalysed by indole-3-glycerol phosphate synthase / phosphoribosylanthranilate isomerase: CWC33_09775.
Step 5: Indoleglycerol phosphate <=> L-Tryptophan. L-Serine + Indoleglycerol phosphate <=> L-Tryptophan + D-Glyceraldehyde 3-phosphate + H2O (R02722, EC 4.2.1.20). Catalysed by tryptophan synthase alpha chain: CWC33_09765; tryptophan synthase beta chain: trpB (CWC33_09770).

Glyoxylate cycle (module M00012, complete in this genome)
Step 1: Acetyl-CoA + Oxaloacetate <=> Citrate. Reaction R00351 (gltA, CWC33_11225), as in step 1 of module M00009.
Step 2: Citrate <=> cis-Aconitate. Reaction R01325 (acnA, acnB), as in step 2 of module M00009.
Step 3: cis-Aconitate <=> Isocitrate. Reaction R01900 (acnA, acnB), as in step 2 of module M00009.
Step 4: Isocitrate <=> Glyoxylate. Isocitrate <=> Succinate + Glyoxylate (R00479, EC 4.1.3.1). Catalysed by isocitrate/methylisocitrate lyase: CWC33_02680.
Step 5: Acetyl-CoA + Glyoxylate <=> (S)-Malate. (S)-Malate + CoA <=> Acetyl-CoA + H2O + Glyoxylate (R00472, EC 2.3.3.9). Catalysed by malate synthase: CWC33_02675.
Step 6: (S)-Malate <=> Oxaloacetate. Reaction R00342 (CWC33_03320), as in step 10 of module M00009.

Pyrimidine deoxyribonucleotide biosynthesis, UDP => dTTP (module M00938, complete in this genome)
Step 1: UDP <=> dUDP. Reaction R02018 (CWC33_11520, CWC33_11515), as in step 7 of module M00053.
Step 2: dUDP <=> dUTP. Reaction R02331 (CWC33_08350), as in step 8 of module M00053.
Step 3: dUTP <=> dUMP. dUTP + H2O <=> dUMP + Diphosphate (R02100, EC 3.6.1.23). Catalysed by dUTP diphosphatase: CWC33_04440.
Step 4: dUMP <=> dTMP. dUMP + 5,10-Methylenetetrahydrofolate <=> Dihydrofolate + dTMP (R02101, EC 2.1.1.45). Catalysed by thymidylate synthase: CWC33_03155.
Step 5: dTMP <=> dTDP. ATP + dTMP <=> ADP + dTDP (R02094, EC 2.7.4.9). Catalysed by dTMP kinase: CWC33_11655.
Step 6: dTDP <=> dTTP. ATP + dTDP <=> ADP + dTTP (R02093, EC 2.7.4.6). Catalysed by nucleoside-diphosphate kinase: CWC33_08350.

Ornithine biosynthesis, glutamate => ornithine (module M00028, complete in this genome)
Step 1: L-Glutamate <=> N-Acetyl-L-glutamate. Acetyl-CoA + L-Glutamate <=> CoA + N-Acetyl-L-glutamate (R00259, EC 2.3.1.1). Catalysed by argininosuccinate lyase / amino-acid N-acetyltransferase: CWC33_02630.
Step 2: N-Acetyl-L-glutamate <=> N-Acetyl-L-glutamate 5-phosphate. ATP + N-Acetyl-L-glutamate <=> ADP + N-Acetyl-L-glutamate 5-phosphate (R02649, EC 2.7.2.8). Catalysed by acetylglutamate kinase: argB (CWC33_02645).
Step 3: N-Acetyl-L-glutamate 5-phosphate <=> N-Acetyl-L-glutamate 5-semialdehyde. N-Acetyl-L-glutamate 5-semialdehyde + Orthophosphate + NADP+ <=> N-Acetyl-L-glutamate 5-phosphate + NADPH + H+ (R03443, EC 1.2.1.38). Catalysed by N-acetyl-gamma-glutamyl-phosphate reductase: CWC33_02650.
Step 4: N-Acetyl-L-glutamate 5-semialdehyde <=> N-Acetylornithine. N-Acetylornithine + 2-Oxoglutarate <=> N-Acetyl-L-glutamate 5-semialdehyde + L-Glutamate (R02283, EC 2.6.1.11). Catalysed by acetylornithine/N-succinyldiaminopimelate aminotransferase: CWC33_07100.
Step 5: N-Acetylornithine <=> L-Ornithine. N-Acetylornithine + H2O <=> Acetate + L-Ornithine (R00669, EC 3.5.1.16). Catalysed by acetylornithine deacetylase: CWC33_02655.

Guanine ribonucleotide biosynthesis, IMP => GDP,GTP (module M00050, complete in this genome)
Step 1: IMP <=> Xanthosine 5'-phosphate. IMP + NAD+ + H2O <=> Xanthosine 5'-phosphate + NADH + H+ (R01130, EC 1.1.1.205). Catalysed by IMP dehydrogenase: CWC33_02770.
Step 2: Xanthosine 5'-phosphate <=> GMP. ATP + Xanthosine 5'-phosphate + Ammonia <=> AMP + Diphosphate + GMP (R01230, EC 6.3.5.2). Catalysed by GMP synthase (glutamine-hydrolysing): guaA (CWC33_02765). Alternatively: ATP + Xanthosine 5'-phosphate + L-Glutamine + H2O <=> AMP + Diphosphate + GMP + L-Glutamate (R01231, EC 6.3.5.2). Catalysed by GMP synthase (glutamine-hydrolysing): guaA.
Step 3: GMP <=> GDP. ATP + GMP <=> ADP + GDP (R00332, EC 2.7.4.8). Catalysed by guanylate kinase: CWC33_06780.
Step 4: GDP <=> GTP. ATP + GDP <=> ADP + GTP (R00330, EC 2.7.4.6). Catalysed by nucleoside-diphosphate kinase: CWC33_08350.

Pyrimidine ribonucleotide biosynthesis, UMP => UDP/UTP,CDP/CTP (module M00052, complete in this genome)
Step 1: UMP <=> UDP. ATP + UMP <=> ADP + UDP (R00158, EC 2.7.4.22). Catalysed by uridylate kinase: CWC33_00395.
Step 2: UDP <=> UTP. ATP + UDP <=> ADP + UTP (R00156, EC 2.7.4.6). Catalysed by nucleoside-diphosphate kinase: CWC33_08350.
Step 3: UTP <=> CTP. ATP + UTP + Ammonia <=> ADP + Orthophosphate + CTP (R00571, EC 6.3.4.2). Catalysed by CTP synthase: pyrG (CWC33_00140). Alternatively: ATP + UTP + L-Glutamine + H2O <=> ADP + Orthophosphate + CTP + L-Glutamate (R00573, EC 6.3.4.2). Catalysed by CTP synthase: pyrG.
Step 4: CTP <=> CDP. ATP + CDP <=> ADP + CTP (R00570, EC 2.7.4.6). Catalysed by nucleoside-diphosphate kinase: CWC33_08350.

NAD biosynthesis, aspartate => quinolinate => NAD (module M00115, complete in this genome)
Step 1: L-Aspartate <=> Iminoaspartate. L-Aspartate + Oxygen <=> Iminoaspartate + Hydrogen peroxide (R00481, EC 1.4.3.16). Catalysed by L-aspartate oxidase: CWC33_00255.
Step 2: Iminoaspartate <=> Quinolinate. Quinolinate + 2 H2O + Orthophosphate <=> Iminoaspartate + Glycerone phosphate (R04292, EC 2.5.1.72). Catalysed by quinolinate synthase: CWC33_01655.
Step 3: Quinolinate <=> Nicotinate D-ribonucleotide. Nicotinate D-ribonucleotide + Diphosphate + CO2 <=> Quinolinate + 5-Phospho-alpha-D-ribose 1-diphosphate (R03348, EC 2.4.2.19). Catalysed by nicotinate-nucleotide pyrophosphorylase (carboxylating): CWC33_03425.
Step 4: Nicotinate D-ribonucleotide <=> Deamino-NAD+. ATP + Nicotinate D-ribonucleotide <=> Diphosphate + Deamino-NAD+ (R03005, EC 2.7.7.18). Catalysed by nicotinate-nucleotide adenylyltransferase: CWC33_00985.
Step 5: Deamino-NAD+ <=> NAD+. ATP + Deamino-NAD+ + L-Glutamine + H2O <=> AMP + Diphosphate + NAD+ + L-Glutamate (R00257, EC 6.3.5.1). Catalysed by NAD+ synthase (glutamine-hydrolysing): CWC33_02215.

Coenzyme A biosynthesis, pantothenate => CoA (module M00120, complete in this genome)
Step 1: Pantothenate <=> D-4'-Phosphopantothenate. ATP + Pantothenate <=> ADP + D-4'-Phosphopantothenate (R03018, EC 2.7.1.33). Catalysed by type III pantothenate kinase: CWC33_08520.
Step 2: D-4'-Phosphopantothenate <=> (R)-4'-Phosphopantothenoyl-L-cysteine. CTP + D-4'-Phosphopantothenate + L-Cysteine <=> CMP + Diphosphate + (R)-4'-Phosphopantothenoyl-L-cysteine (R04231, EC 6.3.2.5). Catalysed by phosphopantothenoylcysteine decarboxylase / phosphopantothenate---cysteine ligase: coaBC (CWC33_04435).
Step 3: (R)-4'-Phosphopantothenoyl-L-cysteine <=> Pantetheine 4'-phosphate. (R)-4'-Phosphopantothenoyl-L-cysteine <=> Pantetheine 4'-phosphate + CO2 (R03269, EC 4.1.1.36). Catalysed by phosphopantothenoylcysteine decarboxylase / phosphopantothenate---cysteine ligase: coaBC.
Step 4: Pantetheine 4'-phosphate <=> Dephospho-CoA. ATP + Pantetheine 4'-phosphate <=> Diphosphate + Dephospho-CoA (R03035, EC 2.7.7.3). Catalysed by pantetheine-phosphate adenylyltransferase: CWC33_04270.
Step 5: Dephospho-CoA <=> CoA. ATP + Dephospho-CoA <=> ADP + CoA (R00130, EC 2.7.1.24). Catalysed by dephospho-CoA kinase: CWC33_03450.

Biotin biosynthesis, pimeloyl-ACP/CoA => biotin (module M00123, complete in this genome)
Step 1: Pimeloyl-[acyl-carrier protein] <=> 8-Amino-7-oxononanoate. Pimeloyl-[acyl-carrier protein] + L-Alanine <=> 8-Amino-7-oxononanoate + Acyl-carrier protein + CO2 (R10124, EC 2.3.1.47). Catalysed by 8-amino-7-oxononanoate synthase: CWC33_11720.
Step 2: New starting compound: Pimeloyl-CoA <=> 8-Amino-7-oxononanoate. Pimeloyl-CoA + L-Alanine <=> 8-Amino-7-oxononanoate + CoA + CO2 (R03210, EC 2.3.1.47). Catalysed by 8-amino-7-oxononanoate synthase: CWC33_11720.
Step 3: 8-Amino-7-oxononanoate <=> 7,8-Diaminononanoate. S-Adenosyl-L-methionine + 8-Amino-7-oxononanoate <=> S-Adenosyl-4-methylthio-2-oxobutanoate + 7,8-Diaminononanoate (R03231, EC 2.6.1.62). Catalysed by adenosylmethionine---8-amino-7-oxononanoate aminotransferase: CWC33_11710.
Step 4: 7,8-Diaminononanoate <=> Dethiobiotin. ATP + 7,8-Diaminononanoate + CO2 <=> ADP + Orthophosphate + Dethiobiotin (R03182, EC 6.3.3.3). Catalysed by dethiobiotin synthetase: bioD (CWC33_11730).
Step 5: Dethiobiotin <=> Biotin. Dethiobiotin + Sulfur donor + 2 S-Adenosyl-L-methionine + 2 e- + 2 H+ <=> Biotin + 2 L-Methionine + 2 5'-Deoxyadenosine (R01078, EC 2.8.1.6). Catalysed by biotin synthase: bioB (CWC33_11715).

Molybdenum cofactor biosynthesis, GTP => molybdenum cofactor (module M00880, complete in this genome)
Step 1: GTP <=> (8S)-3',8-Cyclo-7,8-dihydroguanosine 5'-triphosphate. GTP + S-Adenosyl-L-methionine + Reduced acceptor <=> (8S)-3',8-Cyclo-7,8-dihydroguanosine 5'-triphosphate + 5'-Deoxyadenosine + L-Methionine + Acceptor (R09394, EC 4.1.99.22). Catalysed by GTP 3',8-cyclase: CWC33_04845.
Step 2: (8S)-3',8-Cyclo-7,8-dihydroguanosine 5'-triphosphate <=> Precursor Z. (8S)-3',8-Cyclo-7,8-dihydroguanosine 5'-triphosphate + H2O <=> Precursor Z + Diphosphate (R11372, EC 4.6.1.17). Catalysed by cyclic pyranopterin monophosphate synthase: moaC (CWC33_04830).
Step 3: Precursor Z <=> Molybdopterin. Precursor Z + 2 Thiocarboxy-[sulfur-carrier protein] <=> Molybdopterin + 2 Sulfur-carrier protein (R09395, EC 2.8.1.12). Catalysed by molybdopterin synthase catalytic subunit: CWC33_04820.
Step 4: Molybdopterin <=> Adenylated molybdopterin. ATP + Molybdopterin <=> Diphosphate + Adenylated molybdopterin (R09726, EC 2.7.7.75). Catalysed by molybdopterin adenylyltransferase: moaB (CWC33_04835); molybdopterin adenylyltransferase: CWC33_04670.
Step 5: Adenylated molybdopterin <=> Molybdoenzyme molybdenum cofactor. Adenylated molybdopterin + Molybdate <=> Molybdoenzyme molybdenum cofactor + AMP + H2O (R09735, EC 2.10.1.1). Catalysed by molybdopterin molybdotransferase: CWC33_04795.

Methionine degradation (module M00035, complete in this genome)
Step 1: L-Methionine <=> S-Adenosyl-L-methionine. Orthophosphate + Diphosphate + S-Adenosyl-L-methionine <=> ATP + L-Methionine + H2O (R00177, EC 2.5.1.6). Catalysed by S-adenosylmethionine synthetase: metK (CWC33_07655).
Step 2: S-Adenosyl-L-methionine <=> S-Adenosyl-L-homocysteine. S-Adenosyl-L-methionine + DNA cytosine <=> S-Adenosyl-L-homocysteine + 5-Methylcytosine in DNA (R04858, EC 2.1.1.37). Catalysed by DNA (cytosine-5)-methyltransferase 1: CWC33_05980.
Step 3: S-Adenosyl-L-homocysteine <=> L-Homocysteine. S-Adenosyl-L-homocysteine + H2O <=> Adenosine + L-Homocysteine (R00192, EC 3.13.2.1). Catalysed by adenosylhomocysteinase: CWC33_03260.
Step 4: L-Serine + L-Homocysteine <=> L-Cystathionine. L-Serine + L-Homocysteine <=> L-Cystathionine + H2O (R01290, EC 4.2.1.22). Catalysed by cystathionine beta-synthase: CWC33_04535.

Adenine ribonucleotide biosynthesis, IMP => ADP,ATP (module M00049, complete in this genome)
Step 1: IMP <=> N6-(1,2-Dicarboxyethyl)-AMP. GTP + IMP + L-Aspartate <=> GDP + Orthophosphate + N6-(1,2-Dicarboxyethyl)-AMP (R01135, EC 6.3.4.4). Catalysed by adenylosuccinate synthase: CWC33_04030.
Step 2: N6-(1,2-Dicarboxyethyl)-AMP <=> AMP. N6-(1,2-Dicarboxyethyl)-AMP <=> Fumarate + AMP (R01083, EC 4.3.2.2). Catalysed by adenylosuccinate lyase: CWC33_11775.
Step 3: AMP <=> ADP. ATP + AMP <=> 2 ADP (R00127, EC 2.7.4.3). Catalysed by adenylate kinase: CWC33_09385.
Step 4: ADP <=> ATP. ATP + NDP <=> ADP + Nucleoside triphosphate (R00331, EC 2.7.4.6). Catalysed by nucleoside-diphosphate kinase: CWC33_08350.

CMP-KDO biosynthesis, ribulose-5P => CMP-KDO (module M00063, complete in this genome)
Step 1: D-Ribulose 5-phosphate <=> D-Arabinose 5-phosphate. D-Arabinose 5-phosphate <=> D-Ribulose 5-phosphate (R01530, EC 5.3.1.13). Catalysed by arabinose-5-phosphate isomerase: CWC33_03695.
Step 2: D-Arabinose 5-phosphate <=> 3-Deoxy-D-manno-octulosonate 8-phosphate. 3-Deoxy-D-manno-octulosonate 8-phosphate + Orthophosphate <=> Phosphoenolpyruvate + D-Arabinose 5-phosphate + H2O (R03254, EC 2.5.1.55). Catalysed by 2-dehydro-3-deoxyphosphooctonate aldolase (KDO 8-P synthase): CWC33_00810.
Step 3: 3-Deoxy-D-manno-octulosonate 8-phosphate <=> 3-Deoxy-D-manno-octulosonate. 3-Deoxy-D-manno-octulosonate 8-phosphate + H2O <=> 3-Deoxy-D-manno-octulosonate + Orthophosphate (R03350, EC 3.1.3.45). Catalysed by 3-deoxy-D-manno-octulosonate 8-phosphate phosphatase (KDO 8-P phosphatase): CWC33_03700.
Step 4: 3-Deoxy-D-manno-octulosonate <=> CMP-3-deoxy-D-manno-octulosonate. CTP + 3-Deoxy-D-manno-octulosonate <=> Diphosphate + CMP-3-deoxy-D-manno-octulosonate (R03351, EC 2.7.7.38). Catalysed by 3-deoxy-manno-octulosonate cytidylyltransferase (CMP-KDO synthetase): CWC33_10710.

Histidine degradation, histidine => N-formiminoglutamate => glutamate (module M00045, complete in this genome)
Step 1: L-Histidine <=> Urocanate. L-Histidine <=> Urocanate + Ammonia (R01168, EC 4.3.1.3). Catalysed by histidine ammonia-lyase: CWC33_05090, hutH (CWC33_06425).
Step 2: Urocanate <=> 4-Imidazolone-5-propanoate. 4-Imidazolone-5-propanoate <=> Urocanate + H2O (R02914, EC 4.2.1.49). Catalysed by urocanate hydratase: CWC33_06420.
Step 3: 4-Imidazolone-5-propanoate <=> N-Formimino-L-glutamate. 4-Imidazolone-5-propanoate + H2O <=> N-Formimino-L-glutamate (R02288, EC 3.5.2.7). Catalysed by imidazolonepropionase: CWC33_06410.
Step 4: N-Formimino-L-glutamate <=> N-Formyl-L-glutamate. Reaction R02286. No gene is listed for this step.
Step 5: N-Formyl-L-glutamate <=> L-Glutamate. Reaction R00525. No gene is listed for this step.
* Alternative to steps 4-5: N-Formimino-L-glutamate <=> L-Glutamate. N-Formimino-L-glutamate + H2O <=> L-Glutamate + Formamide (R02285, EC 3.5.3.8). Catalysed by formiminoglutamase: CWC33_06405.

Glycine cleavage system (module M00621, complete in this genome)
Step 1: Glycine + Lipoylprotein <=> [Protein]-S8-aminomethyldihydrolipoyllysine + CO2 (R03425, EC 1.4.4.2). Catalysed by glycine cleavage system P protein (glycine dehydrogenase): CWC33_08185.
Step 2: [Protein]-S8-aminomethyldihydrolipoyllysine + Tetrahydrofolate <=> Dihydrolipoylprotein + 5,10-Methylenetetrahydrofolate + Ammonia (R04125, EC 2.1.2.10). Catalysed by glycine cleavage system T protein (aminomethyltransferase): gcvT (CWC33_08175).
Step 3: Dihydrolipoylprotein <=> Lipoylprotein. Dihydrolipoylprotein + NAD+ <=> Lipoylprotein + NADH + H+ (R03815, EC 1.8.1.4). Catalysed by dihydrolipoyl dehydrogenase: lpdA.
Step 4: From the substrate of step 2: Glycine + Tetrahydrofolate <=> Ammonia + 5,10-Methylenetetrahydrofolate. Glycine + Tetrahydrofolate + NAD+ <=> 5,10-Methylenetetrahydrofolate + Ammonia + CO2 + NADH + H+ (R01221, EC 1.4.1.27). Catalysed by glycine cleavage system P protein (glycine dehydrogenase): CWC33_08185; dihydrolipoyl dehydrogenase: lpdA; glycine cleavage system T protein (aminomethyltransferase): gcvT; glycine cleavage system H protein: gcvH (CWC33_08180).

Fatty acid biosynthesis, initiation (module M00082, complete in this genome)
Step 1: Acetyl-CoA <=> Malonyl-CoA. ATP + Acetyl-CoA + HCO3- <=> ADP + Orthophosphate + Malonyl-CoA (R00742, EC 6.4.1.2). Catalysed by acetyl-CoA carboxylase, biotin carboxylase subunit: accC (CWC33_07280); acetyl-CoA carboxylase carboxyl transferase subunit alpha: CWC33_10125; acetyl-CoA carboxylase carboxyl transferase subunit beta: CWC33_01345; acetyl-CoA carboxylase biotin carboxyl carrier protein: CWC33_07285.
Step 2: Malonyl-CoA <=> Malonyl-[acyl-carrier protein]. Malonyl-CoA + Acyl-carrier protein <=> CoA + Malonyl-[acyl-carrier protein] (R01626, EC 2.3.1.39). Catalysed by [acyl-carrier-protein] S-malonyltransferase: CWC33_04875, fabD (CWC33_11630).
Step 3: From the substrate of step 1: Acetyl-CoA <=> Acetyl-[acyl-carrier protein]. Reaction R01624. No gene is listed for this step.
Step 4: Acetyl-[acyl-carrier protein] + Malonyl-[acyl-carrier protein] <=> Acetoacetyl-[acp]. Reaction R04355 (CWC33_01370, CWC33_05060, CWC33_05045), as in step 1 of module M00083.
* Alternative to steps 3-4: Acetyl-CoA + Malonyl-[acyl-carrier protein] <=> Acetoacetyl-[acp]. Acetyl-CoA + Malonyl-[acyl-carrier protein] <=> Acetoacetyl-[acp] + CoA + CO2 (R10707, EC 2.3.1.180). Catalysed by 3-oxoacyl-[acyl-carrier-protein] synthase III: CWC33_09295, CWC33_11625.

Lipoic acid biosynthesis, plants and bacteria, octanoyl-ACP => dihydrolipoyl-E2/H (module M00881, complete in this genome)
Step 1: Octanoyl-[acp] <=> [Lipoyl-carrier protein E2]-N6-octanoyl-L-lysine. Octanoyl-[acp] + Lipoyl-carrier protein E2 <=> [Lipoyl-carrier protein E2]-N6-octanoyl-L-lysine + Acyl-carrier protein (R12427, EC 2.3.1.181). Catalysed by lipoyl(octanoyl) transferase: CWC33_01030.
Step 2: [Lipoyl-carrier protein E2]-N6-octanoyl-L-lysine <=> Enzyme N6-(dihydrolipoyl)lysine. [Lipoyl-carrier protein E2]-N6-octanoyl-L-lysine + [Fe-S] cluster scaffold protein carrying a [4Fe-4S]2+ cluster + 2 S-Adenosyl-L-methionine + 2 Reduced [2Fe-2S] ferredoxin + 8 H+ <=> Enzyme N6-(dihydrolipoyl)lysine + [Fe-S] cluster scaffold protein + 2 Hydrogen sulfide + 4 Fe2+ + 2 L-Methionine + 2 5'-Deoxyadenosine + 2 Oxidized [2Fe-2S] ferredoxin (R12423, EC 2.8.1.8). Catalysed by lipoyl synthase: lipA (CWC33_01035).
Step 3: From the substrate of step 1: Octanoyl-[acp] <=> [Glycine cleavage system H]-N6-octanoyl-L-lysine. Octanoyl-[acp] + Glycine cleavage system H <=> [Glycine cleavage system H]-N6-octanoyl-L-lysine + Acyl-carrier protein (R12428, EC 2.3.1.181). Catalysed by lipoyl(octanoyl) transferase: CWC33_01030.
Step 4: [Glycine cleavage system H]-N6-octanoyl-L-lysine <=> Dihydrolipoylprotein. [Glycine cleavage system H]-N6-octanoyl-L-lysine + [Fe-S] cluster scaffold protein carrying a [4Fe-4S]2+ cluster + 2 S-Adenosyl-L-methionine + 2 Reduced [2Fe-2S] ferredoxin + 8 H+ <=> Dihydrolipoylprotein + [Fe-S] cluster scaffold protein + 2 Hydrogen sulfide + 4 Fe2+ + 2 L-Methionine + 2 5'-Deoxyadenosine + 2 Oxidized [2Fe-2S] ferredoxin (R12424, EC 2.8.1.8). Catalysed by lipoyl synthase: lipA.

UDP-MurNAc biosynthesis, anhMurNAc => UDP-MurNAc (module M00996, complete in this genome)
Step 1: 1,6-Anhydro-N-acetyl-beta-muramate <=> N-Acetylmuramic acid 6-phosphate. ATP + 1,6-Anhydro-N-acetyl-beta-muramate + H2O <=> ADP + N-Acetylmuramic acid 6-phosphate (R12755, EC 2.7.1.170). Catalysed by anhydro-N-acetylmuramic acid kinase: CWC33_07540.
Step 2: N-Acetylmuramic acid 6-phosphate <=> N-Acetylmuramate. N-Acetylmuramic acid 6-phosphate + H2O <=> N-Acetylmuramate + Orthophosphate (R11785, EC 3.1.3.105). Catalysed by N-acetyl-D-muramate 6-phosphate phosphatase: CWC33_11525.
Step 3: N-Acetylmuramate <=> N-Acetylmuramic acid alpha-1-phosphate. N-Acetylmuramate + ATP <=> N-Acetylmuramic acid alpha-1-phosphate + ADP (R11024, EC 2.7.1.221). Catalysed by N-acetylmuramate 1-kinase: CWC33_07590.
Step 4: N-Acetylmuramic acid alpha-1-phosphate <=> UDP-N-acetylmuramate. N-Acetylmuramic acid alpha-1-phosphate + UTP <=> UDP-N-acetylmuramate + Diphosphate (R11025, EC 2.7.7.99). Catalysed by N-acetyl-alpha-D-muramate 1-phosphate uridylyltransferase: CWC33_07595.

Serine biosynthesis, glycerate-3P => serine (module M00020, complete in this genome)
Step 1: 3-Phospho-D-glycerate <=> 3-Phosphonooxypyruvate. 3-Phospho-D-glycerate + NAD+ <=> 3-Phosphonooxypyruvate + NADH + H+ (R01513, EC 1.1.1.95). Catalysed by D-3-phosphoglycerate dehydrogenase / 2-oxoglutarate reductase: CWC33_08120.
Step 2: 3-Phosphonooxypyruvate <=> O-Phospho-L-serine. O-Phospho-L-serine + 2-Oxoglutarate <=> 3-Phosphonooxypyruvate + L-Glutamate (R04173, EC 2.6.1.52). Catalysed by phosphoserine aminotransferase: CWC33_11540.
Step 3: O-Phospho-L-serine <=> L-Serine. O-Phospho-L-serine + H2O <=> L-Serine + Orthophosphate (R00582, EC 3.1.3.3). Catalysed by phosphoserine phosphatase: serB (CWC33_09220).

Proline biosynthesis, glutamate => proline (module M00015, complete in this genome)
Step 1: L-Glutamate <=> L-Glutamyl 5-phosphate. ATP + L-Glutamate <=> ADP + L-Glutamyl 5-phosphate (R00239, EC 2.7.2.11). Catalysed by glutamate 5-kinase: proB (CWC33_08605).
Step 2: L-Glutamyl 5-phosphate <=> L-Glutamate 5-semialdehyde. L-Glutamate 5-semialdehyde + Orthophosphate + NADP+ <=> L-Glutamyl 5-phosphate + NADPH + H+ (R03313, EC 1.2.1.41). Catalysed by glutamate-5-semialdehyde dehydrogenase: CWC33_08600.
Step 3: L-Glutamate 5-semialdehyde <=> (S)-1-Pyrroline-5-carboxylate. L-Glutamate 5-semialdehyde <=> (S)-1-Pyrroline-5-carboxylate + H2O (R03314). Non-enzymatic.
Step 4: (S)-1-Pyrroline-5-carboxylate <=> L-Proline. L-Proline + NADP+ <=> (S)-1-Pyrroline-5-carboxylate + NADPH + H+ (R01251, EC 1.5.1.2). Catalysed by pyrroline-5-carboxylate reductase: CWC33_08655.

Betaine biosynthesis, choline => betaine (module M00555, complete in this genome)
Step 1: Choline <=> Betaine aldehyde. Choline + Acceptor <=> Betaine aldehyde + Reduced acceptor (R01025, EC 1.1.99.1). Catalysed by choline dehydrogenase: betA (CWC33_02805).
Step 2: Betaine aldehyde <=> Betaine. Betaine aldehyde + NAD+ + H2O <=> Betaine + NADH + 2 H+ (R02565, EC 1.2.1.8). Catalysed by betaine-aldehyde dehydrogenase: CWC33_02810. Alternatively: Betaine aldehyde + NADP+ + H2O <=> Betaine + NADPH + 2 H+ (R02566, EC 1.2.1.8). Catalysed by betaine-aldehyde dehydrogenase: CWC33_02810.

Phosphatidylethanolamine (PE) biosynthesis, PA => PS => PE (module M00093, complete in this genome)
Step 1: Phosphatidate <=> CDP-diacylglycerol. CTP + Phosphatidate <=> Diphosphate + CDP-diacylglycerol (R01799, EC 2.7.7.41). Catalysed by phosphatidate cytidylyltransferase: CWC33_00380.
Step 2: CDP-diacylglycerol <=> Phosphatidylserine. CDP-diacylglycerol + L-Serine <=> CMP + Phosphatidylserine (R01800, EC 2.7.8.8). Catalysed by CDP-diacylglycerol---serine O-phosphatidyltransferase: pssA (CWC33_02185).
Step 3: Phosphatidylserine <=> Phosphatidylethanolamine. Phosphatidylserine <=> Phosphatidylethanolamine + CO2 (R02055, EC 4.1.1.65). Catalysed by phosphatidylserine decarboxylase: psd (CWC33_07175).

Arginine biosynthesis, ornithine => arginine (module M00844, complete in this genome)
Step 1: Carbamoyl phosphate + L-Ornithine <=> L-Citrulline. Carbamoyl phosphate + L-Ornithine <=> Orthophosphate + L-Citrulline (R01398, EC 2.1.3.3). Catalysed by ornithine carbamoyltransferase: CWC33_02640.
Step 2: L-Citrulline + L-Aspartate <=> N-(L-Arginino)succinate. ATP + L-Citrulline + L-Aspartate <=> AMP + Diphosphate + N-(L-Arginino)succinate (R01954, EC 6.3.4.5). Catalysed by argininosuccinate synthase: CWC33_02635.
Step 3: N-(L-Arginino)succinate <=> L-Arginine + Fumarate. N-(L-Arginino)succinate <=> Fumarate + L-Arginine (R01086, EC 4.3.2.1). Catalysed by argininosuccinate lyase / amino-acid N-acetyltransferase: CWC33_02630.

Cysteine biosynthesis, serine => cysteine (module M00021, complete in this genome)
Step 1: L-Serine <=> O-Acetyl-L-serine. L-Serine + Acetyl-CoA <=> O-Acetyl-L-serine + CoA (R00586, EC 2.3.1.30). Catalysed by serine O-acetyltransferase: cysE (CWC33_05340).
Step 2: O-Acetyl-L-serine + Hydrogen sulfide <=> L-Cysteine. O-Acetyl-L-serine + Hydrogen sulfide <=> L-Cysteine + Acetate (R00897, EC 2.5.1.47). Catalysed by cysteine synthase: CWC33_07840.

Glutathione biosynthesis, glutamate => glutathione (module M00118, complete in this genome)
Step 1: L-Glutamate <=> gamma-L-Glutamyl-L-cysteine. ATP + L-Glutamate + L-Cysteine <=> ADP + Orthophosphate + gamma-L-Glutamyl-L-cysteine (R00894, EC 6.3.2.2). Catalysed by glutamate---cysteine ligase: CWC33_09900.
Step 2: gamma-L-Glutamyl-L-cysteine <=> Glutathione. ATP + gamma-L-Glutamyl-L-cysteine + Glycine <=> ADP + Orthophosphate + Glutathione (R00497, EC 6.3.2.3). Catalysed by glutathione synthase: CWC33_07645.

Proline degradation, proline => glutamate (module M00970, complete in this genome)
Step 1: L-Proline <=> (S)-1-Pyrroline-5-carboxylate. L-Proline + Quinone <=> (S)-1-Pyrroline-5-carboxylate + Hydroquinone (R01253, EC 1.5.5.2). Catalysed by RHH-type transcriptional regulator, proline utilization regulon repressor / proline dehydrogenase / delta 1-pyrroline-5-carboxylate dehydrogenase: CWC33_08720.
Step 2: (S)-1-Pyrroline-5-carboxylate <=> L-Glutamate 5-semialdehyde. L-Glutamate 5-semialdehyde <=> (S)-1-Pyrroline-5-carboxylate + H2O (R03314). Non-enzymatic.
Step 3: L-Glutamate 5-semialdehyde <=> L-Glutamate. L-Glutamate 5-semialdehyde + NADP+ + H2O <=> L-Glutamate + NADPH + H+ (R13148, EC 1.2.1.88). Catalysed by RHH-type transcriptional regulator, proline utilization regulon repressor / proline dehydrogenase / delta 1-pyrroline-5-carboxylate dehydrogenase: CWC33_08720.

Reductive pentose phosphate cycle (Calvin cycle) (module M00165, partly present)
Step 1: CO2 + D-Ribulose 1,5-bisphosphate <=> 3-Phospho-D-glycerate. Reaction R00024. No gene is listed for this step.
Step 2: 3-Phospho-D-glycerate <=> 3-Phospho-D-glyceroyl phosphate. Reaction R01512 (pgk), as in step 4 of module M00003.
Step 3: 3-Phospho-D-glyceroyl phosphate <=> D-Glyceraldehyde 3-phosphate. Reaction R01061 (CWC33_12010), as in step 5 of module M00003.
Step 4: D-Glyceraldehyde 3-phosphate <=> Glycerone phosphate. Reaction R01015 (CWC33_01105), as in step 6 of module M00003.
Step 5: D-Glyceraldehyde 3-phosphate + Glycerone phosphate <=> D-Fructose 1,6-bisphosphate. Reaction R01068 (CWC33_07675), as in step 7 of module M00003.
Step 6: D-Fructose 1,6-bisphosphate <=> D-Fructose 6-phosphate. Reaction R00762 (CWC33_07420), as in step 8 of module M00003.
Step 7: D-Fructose 6-phosphate + D-Glyceraldehyde 3-phosphate <=> D-Erythrose 4-phosphate + D-Xylulose 5-phosphate (R01067, EC 2.2.1.1). Catalysed by transketolase: tkt (CWC33_07660).
Step 8: D-Erythrose 4-phosphate + Glycerone phosphate <=> Sedoheptulose 1,7-bisphosphate. Sedoheptulose 1,7-bisphosphate <=> Glycerone phosphate + D-Erythrose 4-phosphate (R01829, EC 4.1.2.13). Catalysed by fructose-bisphosphate aldolase, class II: CWC33_07675.
Step 9: From the product of step 7: D-Erythrose 4-phosphate + D-Fructose 6-phosphate <=> Sedoheptulose 7-phosphate + D-Glyceraldehyde 3-phosphate. Reaction R08575. No gene is listed for this step.
Step 10: From the product of step 8: Sedoheptulose 1,7-bisphosphate <=> Sedoheptulose 7-phosphate. Reaction R01845. No gene is listed for this step.
Step 11: Sedoheptulose 7-phosphate + D-Glyceraldehyde 3-phosphate <=> D-Ribose 5-phosphate + D-Xylulose 5-phosphate (R01641, EC 2.2.1.1). Catalysed by transketolase: tkt.
Step 12: D-Ribose 5-phosphate <=> D-Ribulose 5-phosphate (R01056, EC 5.3.1.6). Catalysed by ribose 5-phosphate isomerase A: CWC33_08125.
